SRR9275506.asm1 (Gibbons-Lab/2021_microbiome_course_data): Polyprenyl Metabolism
Organism: an organism or community that the file does not name
8 reactions and 3 genes.
The model file names no subsystems; reactions are grouped by the subsystem or pathway that their identifiers have in BiGG, VMH, KEGG or MetaCyc, so a group may be only a fragment of its pathway.

1. HMEDS
   2-C-methyl-D-erythritol 2,4-cyclodiphosphate + 2 Reduced ferredoxin -> 2 Oxidized ferredoxin + H2O + Hmbpp c  (cytosol)
   Genes: k141_35_17

2. HMEDR
   2 H+ + Hmbpp c + NADH -> H2O + Isopentenyl diphosphate + NAD+  (cytosol)
   Genes: k141_35_127

3. DCPDPS
   Farnesyl diphosphate + 7 Isopentenyl diphosphate -> (E,E,E,E,E,E,E,Z,Z) Decaprenyl diphosphate + 7 Diphosphate  (cytosol)
   MetaNetX MNXR97190

4. UDPDPS2
   (E,E,E,E,E,E,E,Z,Z) Decaprenyl diphosphate + Isopentenyl diphosphate + H+ -> Diphosphate + Undecaprenyl diphosphate  (cytosol)
   Genes: k141_35_20
   MetaNetX MNXR105053

5. Decaprenyl synthase, EC 2.5.1.91
   Farnesyl diphosphate + 7 Isopentenyl diphosphate -> All trans Decaprenyl diphosphate + 7 Diphosphate  (cytosol)
   Genes: k141_35_20
   Rhea 27802, 27803; KEGG R09249; MetaNetX MNXR97778

6. Undecaprenyl-diphosphate synthase
   All trans Decaprenyl diphosphate + Isopentenyl diphosphate + H+ -> Diphosphate + Undecaprenyl diphosphate  (cytosol)
   Genes: k141_35_20
   MetaNetX MNXR105052

7. IPDPUDCT
   Geranylgeranyl diphosphate + 7 Isopentenyl diphosphate + H+ -> 7 Diphosphate + Undecaprenyl diphosphate  (cytosol)
   Genes: k141_35_20

8. 2C-methyl-D-erythritol 2,4 cyclodiphosphate dehydratase
   2-C-methyl-D-erythritol 2,4-cyclodiphosphate + H+ -> 1-hydroxy-2-methyl-2-(E)-butenyl 4-diphosphate + H2O  (cytosol)
   Genes: k141_35_17
   MetaNetX MNXR101447